A KEGG organism pathway
Organism: Haemophilus influenzae Rd KW20 (serotype d) (Prokaryotes > Bacteria > other Gammaproteobacteria > Haemophilus)
Genes are placed on KEGG's reference pathway by orthology. The organism may not use every step.

[Reactions]
- 3-Oxohexanoyl-CoA <=> Butanoyl-CoA + Acetyl-CoA. Acetyl-CoA + Butanoyl-CoA <=> CoA + 3-Oxohexanoyl-CoA (R01177, EC 2.3.1.9). Catalysed by acetyl-CoA C-acetyltransferase: HI_0771.
- Acetoacetyl-CoA <=> Acetyl-CoA. 2 Acetyl-CoA <=> CoA + Acetoacetyl-CoA (R00238, EC 2.3.1.9). Catalysed by acetyl-CoA C-acetyltransferase: HI_0771.
- Hexadecanoic acid <=> Palmitoyl-CoA. ATP + Hexadecanoic acid + CoA <=> AMP + Palmitoyl-CoA + Diphosphate (R01280, EC 6.2.1.3). Catalysed by long-chain-fatty-acid---CoA ligase: HI_0390.1, HI_0002.
- Primary alcohol <=> Aldehyde. Primary alcohol + NAD+ <=> Aldehyde + NADH + H+ (R00623, EC 1.1.1.1). Catalysed by S-(hydroxymethyl)glutathione dehydrogenase / alcohol dehydrogenase: HI_0185.

The pathway described above: Fatty acid degradation - Haemophilus influenzae Rd KW20 (serotype d)
KEGG pathway hin00071
Class: Metabolism > Lipid metabolism

[Modules complete in this genome]
- beta-Oxidation, acyl-CoA synthesis (M00086)
